# Caprolactam degradation - Ralstonia solanacearum UY031
KEGG pathway rsy00930
Organism: Ralstonia solanacearum UY031 (Prokaryotes > Bacteria > Betaproteobacteria > Ralstonia)
Projected from a reference pathway through KEGG orthologs, so not all of it need apply to this organism.
Only part of this genome's gene assignments is listed here.
Class: Metabolism > Xenobiotics biodegradation and metabolism

Reactions
Adipyl-CoA => 5-Carboxy-2-pentenoyl-CoA. Adipyl-CoA + FAD <=> 5-Carboxy-2-pentenoyl-CoA + FADH2 (R06943, EC 1.3.99.-). Catalysed by acyl-CoA dehydrogenase: mmgC_5 (RSUY_38940).
